AGORA2 Streptococcus agalactiae GD201008 001: Thiamine metabolism
Organism: Streptococcus agalactiae GD201008 001
10 reactions and 17 genes.

1. tRNA uracil 4-sulfurtransferase (THII)
   Adenylyl-[ThiS protein] + S-sulfanylcysteine-[IscS protein] + Nicotinamide adenine dinucleotide phosphate - reduced ⇌ AMP + HS-[IscS protein] + Nicotinamide adenine dinucleotide phosphate + Thiocarboxy-[ThiS protein]  (cytosol)
   Genes: 1203670.3.1278_15.peg

2. thiazole phosphate synthesis (THZPSN)
   ATP + L-cysteine + 1-deoxy-D-xylulose 5-phosphate + L-tyrosine → 4-Hydroxy-benzyl alcohol + 4-Methyl-5-(2-phosphoethyl)-thiazole + L-alanine + AMP + Carbon dioxide + Water + proton + Diphosphate  (cytosol)
   Genes: unknown genes and (WP_000173347.1 or QOR44_RS05490 [WP_000863504.1] or A964_RS05590 or WP_000639608.1)

3. thiamine-phosphate diphosphorylase (TMPPP), EC 2.5.1.3
   2-Methyl-4-amino-5-hydroxymethylpyrimidine diphosphate + 4-Methyl-5-(2-phosphoethyl)-thiazole + proton → Diphosphate + Thiamin monophosphate  (cytosol)
   Genes: A964_RS04495

4. thiamine-phosphate kinase (TMPK), EC 2.7.4.16
   ATP + Thiamin monophosphate → ADP + Thiamine diphosphate  (cytosol)
   Genes: WP_000241520.1 or A964_RS06440

5. Thiamine-phosphate diphosphorylase (TMPPP_1)
   2-Methyl-4-amino-5-hydroxymethylpyrimidine diphosphate + 4-Methyl-5-[2-(phosphonooxy)ethyl]-1,3-thiazole-2-carboxylate + 2 proton ⇌ Carbon dioxide + Diphosphate + Thiamin monophosphate  (cytosol)
   Genes: 1203670.3.837_5.peg

6. Thiamin Pyrophosphokinase (Ec 2.7.6.2) (TMDPK)
   ATP + Thiamin → AMP + proton + Thiamine diphosphate  (cytosol)
   Genes: A964_RS08685

7. thiaminase (TMN), EC 3.5.99.2
   Water + Thiamin → 4-Amino-5-hydroxymethyl-2-methylpyrimidine + 4-Methyl-5-(2-hydroxyethyl)-thiazole + proton  (cytosol)
   Genes: A964_RS04480 or (A964_RS04295 or WP_001263956.1)

8. hydroxymethylpyrimidine kinase (ATP) (HMPK1), EC 2.7.1.49
   4-Amino-5-hydroxymethyl-2-methylpyrimidine + ATP → 4-Amino-2-methyl-5-phosphomethylpyrimidine + ADP + proton  (cytosol)
   Genes: A964_RS04485

9. phosphomethylpyrimidine kinase (PMPK), EC 2.7.4.7
   4-Amino-2-methyl-5-phosphomethylpyrimidine + ATP → 2-Methyl-4-amino-5-hydroxymethylpyrimidine diphosphate + ADP  (cytosol)
   Genes: 1203670.3.835_18.peg

10. hydroxyethylthiazole kinase (HETZK), EC 2.7.1.50
   4-Methyl-5-(2-hydroxyethyl)-thiazole + ATP → 4-Methyl-5-(2-phosphoethyl)-thiazole + ADP + proton  (cytosol)
   Genes: A964_RS04490 or WP_000280417.1